Leukotriene metabolism in Homo sapiens (part 1 of 2)
Subsystem of blankName (QuantitativeBiology/ai-hackathon-humangem), a genome-scale metabolic model of Homo sapiens. It holds 170 reactions and 199 genes.

1. MAR01084, EC 2.3.2.2
   H+ + leukotriene C4 => 5-L-gamma-glutamyl + LTD4  (extracellular)
   Genes: GGT5 or GGT1 or GGTLC2 or GGT7 or GGTLC1 or GGT6
   Evidence: PMID 6122208
   Rhea 31564, 31563; MetaNetX MNXR113275

2. MAR01085, EC 3.4.13.19
   H2O + LTD4 => glycine + leukotriene E4  (extracellular)
   Genes: DPEP1 or DPEP3 or DPEP2
   Evidence: PMID 3563417, 6293969
   Rhea 48616; KEGG R05055; MetaNetX MNXR109294

3. MAR01088, EC 2.3.1.-
   CoA + H+ + N-acetyl-LTE4 <=> acetyl-CoA + leukotriene E4  (cytosol)
   Genes: ZDHHC6 or HHAT or LPCAT2 or NAT14 or SH3GLB1 or ZDHHC8 or PNPLA3 or NAA10 or PORCN or ZDHHC15 or PLA2G15 or ZDHHC2 or YKT6 or NAT9 or NAA40 or LPCAT3 or NAA50 or NAA60 or LPGAT1 or MBOAT7 or PLAAT2 or NAT10 or ZDHHC4 or ESCO1 or MBOAT2 or NAT8 or LPCAT1 or ZDHHC7 or ZDHHC5 or ZDHHC1 or ZDHHC12 or ZDHHC3 or ZDHHC19 or NAT16 or ZDHHC16 or ESCO2 or MBOAT1 or LCLAT1 or NAA20 or ZDHHC24 or ZDHHC14 or ZDHHC21 or LPCAT4 or ZDHHC13 or ZDHHC22 or MBOAT4 or ZDHHC20 or DGAT2L6 or ZDHHC23 or SATL1 or ZDHHC17 or ZDHHC9 or ZDHHC11 or GLYATL3 or ZDHHC18 or ZDHHC11B or NAA80
   Evidence: PMID 9870464, 9755286, 10833489, 9526099
   MetaNetX MNXR103657

4. MAR01087
   H+ + leukotriene E4 => 11-trans-LTE4  (cytosol)

5. MAR01091, EC 2.3.1.-
   CoA + H+ + N-acetyl-LTE4 <=> acetyl-CoA + leukotriene E4  (nucleus)
   Genes: ZDHHC6 or HHAT or LPCAT2 or NAT14 or SH3GLB1 or ZDHHC8 or PNPLA3 or NAA10 or PORCN or ZDHHC15 or PLA2G15 or ZDHHC2 or YKT6 or NAT9 or NAA40 or LPCAT3 or NAA50 or NAA60 or LPGAT1 or MBOAT7 or PLAAT2 or NAT10 or ZDHHC4 or ESCO1 or MBOAT2 or NAT8 or LPCAT1 or ZDHHC7 or ZDHHC5 or ZDHHC1 or ZDHHC12 or ZDHHC3 or ZDHHC19 or NAT16 or ZDHHC16 or ESCO2 or MBOAT1 or LCLAT1 or NAA20 or ZDHHC24 or ZDHHC14 or ZDHHC21 or LPCAT4 or ZDHHC13 or ZDHHC22 or MBOAT4 or ZDHHC20 or DGAT2L6 or ZDHHC23 or SATL1 or ZDHHC17 or ZDHHC9 or ZDHHC11 or GLYATL3 or ZDHHC18 or ZDHHC11B or NAA80
   Evidence: PMID 9870464, 9755286, 10833489, 9526099
   MetaNetX MNXR103657

6. MAR01093, EC 1.13.11.31, 1.13.11.34
   5,6-epoxytetraene + H2O + NADP+ <=> H+ + leukotriene A4 + NADPH + O2  (cytosol)
   Genes: ALOX5 or ALOX12
   Evidence: PMID 10224163, 9870464, 11323741
   MetaNetX MNXR103781

7. (7E,9E,11Z,14Z)-(5S,6S)-5,6-Epoxyicosa-7,9,11,14-tetraenoate hydrolase (MAR01080), EC 3.3.2.6, 3.4.11.6
   H2O + leukotriene A4 => leukotriene B4  (cytosol)
   Genes: LTA4H or RNPEP
   Evidence: PMID 6490615, 2995393
   Rhea 22325, 22324; KEGG R03057; MetaNetX MNXR107919

8. MAR01100, EC 1.1.1.184
   leukotriene B4 + NAD+ => 12-keto-LTB4 + H+ + NADH  (cytosol)
   Genes: DHRS4 or CBR1 or CBR3
   Evidence: PMID 9862787, 11368003, 9799565
   KEGG R03863; MetaNetX MNXR103764, MNXR108484

9. MAR01107, EC 1.14.13.30
   12-keto-LTB4 + H+ + NADPH + O2 => 12-oxo-20-hydroxy-LTB4 + H2O + NADP+  (cytosol)
   Genes: CYP4F11 or CYP4F22 or CYP4F2 or CYP4F8 or CYP4F3
   Evidence: PMID 9799565, 9862787, 11368003
   MetaNetX MNXR103772

10. MAR01109, EC 1.14.13.30
   12-oxo-20-hydroxy-LTB4 + H+ + NADPH + O2 => 12-oxo-20-dihydroxy-LTB4 + H2O + NADP+  (cytosol)
   Genes: CYP4F11 or CYP4F22 or CYP4F2 or CYP4F8 or CYP4F3
   Evidence: PMID 9799565, 9862787, 11368003
   MetaNetX MNXR103773

11. MAR01111, EC 1.14.13.30
   12-oxo-20-dihydroxy-LTB4 + H+ + NADPH + O2 => 12-oxo-20-trihydroxy-LTB4 + H2O + NADP+  (cytosol)
   Genes: CYP4F11 or CYP4F22 or CYP4F2 or CYP4F8 or CYP4F3
   Evidence: PMID 9799565, 9862787, 11368003
   MetaNetX MNXR103774

12. MAR01114
   12-oxo-20-carboxy-LTB4 + H+ + H2O <=> 12-oxo-20-trihydroxy-LTB4  (cytosol)
   Evidence: PMID 9799565, 9862787, 11368003
   MetaNetX MNXR103776

13. MAR01113
   12,20-dioxo-LTB4 + H2O <=> 12-oxo-20-dihydroxy-LTB4  (cytosol)
   Evidence: PMID 9799565, 9862787, 11368003
   MetaNetX MNXR103775

14. MAR01119, EC 2.5.1.18
   12-keto-LTB4 + GSH <=> 12-oxo-c-LTB3  (cytosol)
   Genes: MGST1 or GSTO2 or GSTP1 or MGST2 or GSTZ1 or GSTT2B or GSTM1 or GSTM5 or GSTM3 or MGST3 or PTGES or GSTO1 or HPGDS or GSTM4 or GSTA4 or GSTA3 or GSTA5 or GSTK1 or GSTM2 or GSTA1 or GSTA2
   Evidence: PMID 8244977
   MetaNetX MNXR103551

15. MAR01123, EC 1.1.1.184
   10,11-dihydro-12R-hydroxy-LTC4 + NADP+ <=> 12-oxo-c-LTB3 + H+ + NADPH  (cytosol)
   Genes: DHRS4 or CBR1 or CBR3
   Evidence: PMID 8244977
   MetaNetX MNXR103552

16. MAR01228, EC 1.3.1.-
   12-keto-LTB4 + H+ + NADH => 10,11-dihydro-12-oxo-LTB4 + NAD+  (cytosol)
   Genes: PTGR1 or HSD17B12 or TECRL
   Evidence: PMID 9862787, 8244977
   MetaNetX MNXR103897

17. MAR01231, EC 1.1.1.184
   10,11-dihydro-12-oxo-LTB4 + H+ + NADPH => 10,11-dihydro-LTB4 + NADP+  (cytosol)
   Genes: DHRS4 or CBR1 or CBR3
   Evidence: PMID 9862787, 8244977
   MetaNetX MNXR103900

18. MAR01234, EC 1.14.13.30
   10,11-dihydro-LTB4 + H+ + NADPH + O2 => 20-OH-10,11-dihydro-LTB4 + H2O + NADP+  (cytosol)
   Genes: CYP4F11 or CYP4F22 or CYP4F2 or CYP4F8 or CYP4F3
   Evidence: PMID 9862787, 8244977
   MetaNetX MNXR103902

19. MAR01236, EC 1.14.13.30
   20-OH-10,11-dihydro-LTB4 + H+ + NADPH + O2 => 10,11-dihydro-20-dihydroxy-LTB4 + H2O + NADP+  (cytosol)
   Genes: CYP4F11 or CYP4F22 or CYP4F2 or CYP4F8 or CYP4F3
   Evidence: PMID 9862787, 8244977
   MetaNetX MNXR103904

20. MAR01238, EC 1.14.13.30
   10,11-dihydro-20-dihydroxy-LTB4 + H+ + NADPH + O2 => 10,11-dihydro-20-trihydroxy-LTB4 + H2O + NADP+  (cytosol)
   Genes: CYP4F11 or CYP4F22 or CYP4F2 or CYP4F8 or CYP4F3
   Evidence: PMID 9862787, 8244977
   MetaNetX MNXR103903

21. MAR01241
   10,11-dihydro-20-trihydroxy-LTB4 <=> 20-COOH-10,11-dihydro-LTB4 + H+ + H2O  (cytosol)
   MetaNetX MNXR103905

22. MAR01244, EC 1.1.1.184
   20-COOH-10,11-dihydro-LTB4 + NADP+ => 20-COOH-LTB4 + H+ + NADPH  (cytosol)
   Genes: DHRS4 or CBR1 or CBR3
   Evidence: PMID 9862787, 8847485
   MetaNetX MNXR103987

23. MAR01132, EC 1.2.1.3
   20-COOH-LTB4 + 2 H+ + NADH <=> 20-oxo-LTB4 + H2O + NAD+  (cytosol)
   Genes: ALDH3A2 or ALDH2 or ALDH1B1 or ALDH9A1 or ALDH7A1
   Evidence: PMID 9799565, 9862787, 11368003
   MetaNetX MNXR103766

24. MAR01129, EC 1.1.1.1
   20-OH-LTB4 + NAD+ <=> 20-oxo-LTB4 + H+ + NADH  (cytosol)
   Genes: ADHFE1 or ADH6 or ADH1A or ADH7 or ADH1B or ADH5 or ADH4 or ADH1C
   Evidence: PMID 9862787, 11368003, 9799565
   MetaNetX MNXR103765

25. MAR01248, EC 6.2.1.3
   20-COOH-LTB4 + ATP + CoA => 20-CoA-20-oxo-LTB4 + AMP + PPi  (cytosol)
   Genes: ACSL4 or ACSBG1 or ACSL3 or ACSBG2 or SLC27A2 or ACSL1 or ACSL6 or ACSL5
   Evidence: PMID 9784915
   MetaNetX MNXR103965

26. MAR01263, EC 6.2.1.3
   10,11-dihydro-LTB4 + ATP + CoA => 10,11-dihydro-LTB4-CoA + AMP + PPi  (cytosol)
   Genes: ACSL4 or ACSBG1 or ACSL3 or ACSBG2 or SLC27A2 or ACSL1 or ACSL6 or ACSL5
   Evidence: PMID 9784915
   MetaNetX MNXR103910

27. MAR01285
   10,11-dihydro-12-epi-LTB4 <=> 10,11-dihydro-LTB4  (cytosol)
   Evidence: PMID 9862787, 8244977
   MetaNetX MNXR103899

28. MAR01280, EC 1.1.1.184
   10,11-dihydro-12-epi-LTB4 + NADP+ <=> 10,11-dihydro-12-oxo-LTB4 + H+ + NADPH  (cytosol)
   Genes: DHRS4 or CBR1 or CBR3

29. (6Z,8E,10E,14Z)-(5S,12R)-5,12-dihydroxyicosa-6,8,10,14-tetraenoate,[reduced NADPH---hemoprotein reductase]:oxygen oxidoreductase (20-hydroxylating) (MAR01126), EC 1.14.13.30
   H+ + leukotriene B4 + NADPH + O2 => 20-OH-LTB4 + H2O + NADP+  (cytosol)
   Genes: CYP4F11 or CYP4F22 or CYP4F2 or CYP4F8 or CYP4F3
   Rhea 22176; KEGG R03866; MetaNetX MNXR108486

30. (6Z,8E,10E,14Z)-(5S,12R)-5,12-dihydroxyicosa-6,8,10,14-tetraenoate,[reduced NADPH---hemoprotein reductase]:oxygen oxidoreductase (20-hydroxylating) (MAR01137), EC 1.14.13.30
   20-OH-LTB4 + H+ + NADPH + O2 => 20-dihydroxy-LTB4 + H2O + NADP+  (cytosol)
   Genes: CYP4F11 or CYP4F22 or CYP4F2 or CYP4F8 or CYP4F3
   Evidence: PMID 9799565, 9862787, 11368003
   Rhea 22176; KEGG R03866; MetaNetX MNXR103768

31. MAR01139, EC 1.14.13.30
   20-dihydroxy-LTB4 + H+ + NADPH + O2 => 20-trihydroxy-LTB4 + H2O + NADP+  (cytosol)
   Genes: CYP4F11 or CYP4F22 or CYP4F2 or CYP4F8 or CYP4F3
   Evidence: PMID 9799565, 9862787, 11368003
   MetaNetX MNXR103769

32. (7E,9E,11Z,14Z)-(5S,6S)-5,6-Epoxyicosa-7,9,11,14-tetraenoate:glutathione leukotriene-transferase (epoxide-ring-opening) (MAR01081), EC 4.4.1.20
   GSH + leukotriene A4 => leukotriene C4  (cytosol)
   Genes: LTC4S
   Evidence: PMID 8052639, 7937884
   Rhea 17619, 17617; KEGG R03059; MetaNetX MNXR101248

33. leukotriene-C4 hydrolase (MAR04796), EC 2.3.2.2
   H2O + leukotriene C4 => glutamate + LTD4  (cytosol)
   Genes: GGT5 or GGT1 or GGTLC2 or GGT7 or GGT6 or GGTLC3
   Evidence: PMID 1968061
   Rhea 31563; KEGG R09875; MetaNetX MNXR100134, MNXR108487

34. MAR01092
   H2O + leukotriene A4 => 12-epi-LTB4  (cytosol)

35. MAR01096, EC 1.13.11.31, 1.13.11.34
   H+ + leukotriene A4 + NADPH + O2 => 5,6-epoxytetraene + H2O + NADP+  (nucleus)
   Genes: ALOX5 or ALOX12
   Evidence: PMID 10224163, 9870464, 11323741
   MetaNetX MNXR103781

36. MAR01098, EC 1.1.1.-
   13,14-dihydro-15-oxo-lipoxin A4 + NADP+ <=> 15-oxo-lipoxin A4 + H+ + NADPH  (cytosol)
   Genes: HSD17B14 or HSD3B7 or DHRS2 or HTATIP2 or RDH10 or MDH1B or RDH12 or CBR4 or CTBP1 or RDH13 or BDH2 or HSD11B1L or SDR9C7 or SDR16C5 or HSD11B2 or SDR42E2 or SDR42E1 or WWOX or AKR1C1 or ADH5 or AKR1B10 or HSD17B11 or AKR1C4 or HSD17B8 or AKR1B15 or RDH14
   Evidence: PMID 10837478
   MetaNetX MNXR103587

37. MAR01097, EC 1.1.1.141
   15-oxo-lipoxin A4 + H+ + NADH <=> lipoxin A4 + NAD+  (cytosol)
   Genes: HPGD

38. MAR01099, EC 1.1.1.141
   13,14-dihydro-15-oxo-lipoxin A4 + H+ + NADPH <=> 13,14-dihydro-lipoxin A4 + NADP+  (cytosol)
   Genes: HPGD

39. MAR01101, EC 1.1.1.184
   leukotriene B4 + NAD+ => 12-keto-LTB4 + H+ + NADH  (mitochondria)
   Genes: DHRS4 or CBR1 or CBR3
   Evidence: PMID 9862787, 11368003, 9799565
   KEGG R03863; MetaNetX MNXR103764, MNXR108484

40. MAR01120, EC 2.5.1.18
   12-keto-LTB4 + GSH <=> 12-oxo-c-LTB3  (mitochondria)
   Genes: MGST1 or GSTO2 or GSTP1 or MGST2 or GSTZ1 or GSTT2B or GSTM1 or GSTM5 or GSTM3 or MGST3 or PTGES or GSTO1 or HPGDS or GSTM4 or GSTA4 or GSTA3 or GSTA5 or GSTK1 or GSTM2 or GSTA1 or GSTA2
   Evidence: PMID 8244977
   MetaNetX MNXR103551

41. MAR01124, EC 1.1.1.184
   10,11-dihydro-12R-hydroxy-LTC4 + NADP+ <=> 12-oxo-c-LTB3 + H+ + NADPH  (mitochondria)
   Genes: DHRS4 or CBR1 or CBR3
   Evidence: PMID 8244977
   MetaNetX MNXR103552

42. MAR01229, EC 1.3.1.-
   12-keto-LTB4 + H+ + NADH => 10,11-dihydro-12-oxo-LTB4 + NAD+  (mitochondria)
   Genes: PTGR1 or HSD17B12 or TECRL
   Evidence: PMID 9862787, 8244977
   MetaNetX MNXR103898

43. MAR01232, EC 1.1.1.184
   10,11-dihydro-12-oxo-LTB4 + H+ + NADPH => 10,11-dihydro-LTB4 + NADP+  (mitochondria)
   Genes: DHRS4 or CBR1 or CBR3
   Evidence: PMID 9862787, 8244977
   MetaNetX MNXR103901

44. MAR01264, EC 6.2.1.3
   10,11-dihydro-LTB4 + ATP + CoA => 10,11-dihydro-LTB4-CoA + AMP + PPi  (mitochondria)
   Genes: ACSL4 or ACSBG1 or ACSL3 or ACSBG2 or SLC27A2 or ACSL1 or ACSL6 or ACSL5
   Evidence: PMID 9784915
   MetaNetX MNXR103911

45. MAR01270, EC 1.3.3.6
   10,11-dihydro-LTB4-CoA + O2 => 5(S),12(R)-dihydroxy-eicosa-2,8-trans-6,14-cis-tetraenoyl-CoA + H2O2  (mitochondria)
   Genes: ACOX3 or ACOX1
   Evidence: PMID 11368003, 9862787
   MetaNetX MNXR103909

46. MAR01272, EC 4.2.1.17
   5(S),12(R)-dihydroxy-eicosa-2,8-trans-6,14-cis-tetraenoyl-CoA + H2O => 3(S),5(S),12(R)-trihydroxy-eicosa-8-trans-6,14-cis-trienoyl-CoA  (mitochondria)
   Genes: HADHA
   Evidence: PMID 11368003, 9862787
   MetaNetX MNXR103912

47. MAR01274, EC 1.1.1.35, 1.1.1.211
   3(S),5(S),12(R)-trihydroxy-eicosa-8-trans-6,14-cis-trienoyl-CoA + NAD+ => 3-oxo-5(S),12(R)-dihydroxy-eicosa-8-trans-6,14-cis-trienoyl-CoA + H+ + NADH  (mitochondria)
   Genes: HSD17B10 and HADHA and HADH
   Evidence: PMID 11368003, 9862787
   MetaNetX MNXR103913

48. MAR01276, EC 2.3.1.16, 1.1.1.211
   3-oxo-5(S),12(R)-dihydroxy-eicosa-8-trans-6,14-cis-trienoyl-CoA + CoA => 3(S),10(R)-OH-octadeca-6-trans-4,12-cis-trienoyl-CoA + acetyl-CoA  (mitochondria)
   Genes: HADHA and HADHB and ACAA2
   Evidence: PMID 9862787, 11368003
   MetaNetX MNXR103907

49. MAR01278, EC 3.1.2.2
   3(S),10(R)-OH-octadeca-6-trans-4,12-cis-trienoyl-CoA + H2O => 3(S),10(R)-OH-octadeca-6-trans-4,12-cis-trienoate + CoA + H+  (mitochondria)
   Genes: ACOT7 or ACOT2 or BAAT or ACOT4 or ACOT1 or ACOT6
   Evidence: PMID 11673457
   MetaNetX MNXR103908

50. MAR01281, EC 1.1.1.184
   10,11-dihydro-12-epi-LTB4 + NADP+ <=> 10,11-dihydro-12-oxo-LTB4 + H+ + NADPH  (mitochondria)
   Genes: DHRS4 or CBR1 or CBR3

51. MAR01102, EC 1.1.1.184
   leukotriene B4 + NADP+ => 12-keto-LTB4 + H+ + NADPH  (mitochondria)
   Genes: DHRS4 or CBR1 or CBR3
   Evidence: PMID 7929234, 1326548
   KEGG R03864; MetaNetX MNXR103916, MNXR108485

52. MAR01103, EC 1.1.1.184
   leukotriene B4 + NAD+ => 12-keto-LTB4 + H+ + NADH  (endoplasmic reticulum)
   Genes: DHRS4 or CBR1 or CBR3
   Evidence: PMID 9862787, 11368003, 9799565
   KEGG R03863; MetaNetX MNXR103764, MNXR108484

53. MAR01108, EC 1.14.13.30
   12-keto-LTB4 + H+ + NADPH + O2 => 12-oxo-20-hydroxy-LTB4 + H2O + NADP+  (endoplasmic reticulum)
   Genes: CYP4F11 or CYP4F22 or CYP4F2 or CYP4F8 or CYP4F3
   Evidence: PMID 9799565, 9862787, 11368003
   MetaNetX MNXR103772

54. MAR01110, EC 1.14.13.30
   12-oxo-20-hydroxy-LTB4 + H+ + NADPH + O2 => 12-oxo-20-dihydroxy-LTB4 + H2O + NADP+  (endoplasmic reticulum)
   Genes: CYP4F11 or CYP4F22 or CYP4F2 or CYP4F8 or CYP4F3
   Evidence: PMID 9799565, 9862787, 11368003
   MetaNetX MNXR103773

55. MAR01112, EC 1.14.13.30
   12-oxo-20-dihydroxy-LTB4 + H+ + NADPH + O2 => 12-oxo-20-trihydroxy-LTB4 + H2O + NADP+  (endoplasmic reticulum)
   Genes: CYP4F11 or CYP4F22 or CYP4F2 or CYP4F8 or CYP4F3
   Evidence: PMID 9799565, 9862787, 11368003
   MetaNetX MNXR103774

56. MAR01115
   12-oxo-20-carboxy-LTB4 + H+ + H2O <=> 12-oxo-20-trihydroxy-LTB4  (endoplasmic reticulum)
   Evidence: PMID 9799565, 9862787, 11368003

57. MAR01121, EC 2.5.1.18
   12-keto-LTB4 + GSH <=> 12-oxo-c-LTB3  (endoplasmic reticulum)
   Genes: MGST1 or GSTO2 or GSTP1 or MGST2 or GSTZ1 or GSTT2B or GSTM1 or GSTM5 or GSTM3 or MGST3 or PTGES or GSTO1 or HPGDS or GSTM4 or GSTA4 or GSTA3 or GSTA5 or GSTK1 or GSTM2 or GSTA1 or GSTA2
   Evidence: PMID 8244977
   MetaNetX MNXR103551

58. MAR01105, EC 1.1.1.184
   leukotriene B4 + NADP+ => 12-keto-LTB4 + H+ + NADPH  (peroxisome)
   Genes: DHRS4 or CBR1 or CBR3
   Evidence: PMID 7929234, 1326548
   KEGG R03864; MetaNetX MNXR103916, MNXR108485

59. MAR01122, EC 2.5.1.18
   12-keto-LTB4 + GSH <=> 12-oxo-c-LTB3  (peroxisome)
   Genes: MGST1 or GSTO2 or GSTP1 or MGST2 or GSTZ1 or GSTT2B or GSTM1 or GSTM5 or GSTM3 or MGST3 or PTGES or GSTO1 or HPGDS or GSTM4 or GSTA4 or GSTA3 or GSTA5 or GSTK1 or GSTM2 or GSTA1 or GSTA2
   Evidence: PMID 8244977
   MetaNetX MNXR103551

60. MAR01125, EC 1.1.1.184
   10,11-dihydro-12R-hydroxy-LTC4 + NADP+ <=> 12-oxo-c-LTB3 + H+ + NADPH  (peroxisome)
   Genes: DHRS4 or CBR1 or CBR3
   Evidence: PMID 8244977
   MetaNetX MNXR103552

61. MAR01230, EC 1.3.1.-
   12-keto-LTB4 + H+ + NADH => 10,11-dihydro-12-oxo-LTB4 + NAD+  (peroxisome)
   Genes: PTGR1 or HSD17B12 or TECRL
   Evidence: PMID 9862787, 8244977
   MetaNetX MNXR103898

62. MAR01233, EC 1.1.1.184
   10,11-dihydro-12-oxo-LTB4 + H+ + NADPH => 10,11-dihydro-LTB4 + NADP+  (peroxisome)
   Genes: DHRS4 or CBR1 or CBR3
   Evidence: PMID 9862787, 8244977
   MetaNetX MNXR103901

63. MAR01266, EC 6.2.1.3
   10,11-dihydro-LTB4 + ATP + CoA => 10,11-dihydro-LTB4-CoA + AMP + PPi  (peroxisome)
   Genes: ACSL4 or ACSBG1 or ACSL3 or ACSBG2 or SLC27A2 or ACSL1 or ACSL6 or ACSL5
   Evidence: PMID 9784915
   MetaNetX MNXR103911

64. MAR01271, EC 1.3.3.6
   10,11-dihydro-LTB4-CoA + FAD => 5(S),12(R)-dihydroxy-eicosa-2,8-trans-6,14-cis-tetraenoyl-CoA + FADH2  (peroxisome)
   Genes: ACOX3 or ACOX1
   Evidence: PMID 11368003, 9862787
   MetaNetX MNXR103909

65. MAR01273, EC 4.2.1.17
   5(S),12(R)-dihydroxy-eicosa-2,8-trans-6,14-cis-tetraenoyl-CoA + H2O => 3(S),5(S),12(R)-trihydroxy-eicosa-8-trans-6,14-cis-trienoyl-CoA  (peroxisome)
   Genes: HADHA and EHHADH and ECI1 and ECI2
   Evidence: PMID 11368003, 9862787
   MetaNetX MNXR103912

66. MAR01275, EC 1.1.1.35, 1.1.1.211
   3(S),5(S),12(R)-trihydroxy-eicosa-8-trans-6,14-cis-trienoyl-CoA + NAD+ => 3-oxo-5(S),12(R)-dihydroxy-eicosa-8-trans-6,14-cis-trienoyl-CoA + H+ + NADH  (peroxisome)
   Genes: ACAA1 and EHHADH and HSD17B4
   Evidence: PMID 11368003, 9862787
   MetaNetX MNXR103913

67. MAR01277, EC 2.3.1.16
   3-oxo-5(S),12(R)-dihydroxy-eicosa-8-trans-6,14-cis-trienoyl-CoA + CoA => 3(S),10(R)-OH-octadeca-6-trans-4,12-cis-trienoyl-CoA + acetyl-CoA  (peroxisome)
   Genes: ACAA1 and MYO5B
   Evidence: PMID 9862787, 11368003
   MetaNetX MNXR103907

68. MAR01279, EC 3.1.2.2
   3(S),10(R)-OH-octadeca-6-trans-4,12-cis-trienoyl-CoA + H2O => 3(S),10(R)-OH-octadeca-6-trans-4,12-cis-trienoate + CoA + H+  (peroxisome)
   Genes: ACOT7 or ACOT2 or BAAT or ACOT4 or ACOT1 or ACOT6
   Evidence: PMID 11673457
   MetaNetX MNXR103908

69. MAR01282, EC 1.1.1.184
   10,11-dihydro-12-epi-LTB4 + NADP+ <=> 10,11-dihydro-12-oxo-LTB4 + H+ + NADPH  (peroxisome)
   Genes: DHRS4 or CBR1 or CBR3

70. MAR01106, EC 1.1.1.184
   leukotriene B4 + NAD+ => 12-keto-LTB4 + H+ + NADH  (peroxisome)
   Genes: DHRS4 or CBR1 or CBR3
   Evidence: PMID 9862787, 11368003, 9799565
   KEGG R03863; MetaNetX MNXR103764, MNXR108484

71. MAR01116, EC 1.1.1.184
   12-oxo-10,11-dihydro-20-COOH-LTB4 + NADP+ <=> 12-oxo-20-carboxy-LTB4 + H+ + NADPH  (cytosol)
   Genes: DHRS4 or CBR1 or CBR3
   Evidence: PMID 8244977, 9862787
   MetaNetX MNXR103986

72. MAR01117, EC 1.1.1.184
   12-oxo-10,11-dihydro-20-COOH-LTB4 + NADP+ <=> 12-oxo-20-carboxy-LTB4 + H+ + NADPH  (endoplasmic reticulum)
   Genes: DHRS4 or CBR1 or CBR3
   Evidence: PMID 8244977, 9862787
   MetaNetX MNXR103986

73. (6Z,8E,10E,14Z)-(5S,12R)-5,12-dihydroxyicosa-6,8,10,14-tetraenoate,[reduced NADPH---hemoprotein reductase]:oxygen oxidoreductase (20-hydroxylating) (MAR01127), EC 1.14.13.30
   H+ + leukotriene B4 + NADPH + O2 => 20-OH-LTB4 + H2O + NADP+  (mitochondria)
   Genes: CYP4F11 or CYP4F22 or CYP4F2 or CYP4F8 or CYP4F3
   Rhea 22176; KEGG R03866; MetaNetX MNXR108486

74. MAR01130, EC 1.1.1.1
   20-OH-LTB4 + NAD+ <=> 20-oxo-LTB4 + H+ + NADH  (mitochondria)
   Genes: ADHFE1 or ADH6 or ADH1A or ADH7 or ADH1B or ADH5 or ADH4 or ADH1C
   Evidence: PMID 9862787, 11368003, 9799565
   MetaNetX MNXR103765

75. MAR01133, EC 1.2.1.3
   20-COOH-LTB4 + 2 H+ + NADH <=> 20-oxo-LTB4 + H2O + NAD+  (mitochondria)
   Genes: ALDH3A2 or ALDH2 or ALDH1B1 or ALDH9A1 or ALDH7A1
   Evidence: PMID 9799565, 9862787, 11368003
   MetaNetX MNXR103766

76. (6Z,8E,10E,14Z)-(5S,12R)-5,12-dihydroxyicosa-6,8,10,14-tetraenoate,[reduced NADPH---hemoprotein reductase]:oxygen oxidoreductase (20-hydroxylating) (MAR01128), EC 1.14.13.30
   H+ + leukotriene B4 + NADPH + O2 => 20-OH-LTB4 + H2O + NADP+  (endoplasmic reticulum)
   Genes: CYP4F11 or CYP4F22 or CYP4F2 or CYP4F8 or CYP4F3
   Rhea 22176; KEGG R03866; MetaNetX MNXR108486

77. MAR01131, EC 1.1.1.1
   20-OH-LTB4 + NAD+ <=> 20-oxo-LTB4 + H+ + NADH  (endoplasmic reticulum)
   Genes: ADHFE1 or ADH6 or ADH1A or ADH7 or ADH1B or ADH5 or ADH4 or ADH1C
   Evidence: PMID 9862787, 11368003, 9799565
   MetaNetX MNXR103765

78. MAR01134, EC 1.2.1.3
   20-COOH-LTB4 + 2 H+ + NADH <=> 20-oxo-LTB4 + H2O + NAD+  (endoplasmic reticulum)
   Genes: ALDH3A2 or ALDH2 or ALDH1B1 or ALDH9A1 or ALDH7A1
   Evidence: PMID 9799565, 9862787, 11368003
   MetaNetX MNXR103766

79. MAR01136
   20-dihydroxy-LTB4 <=> 20-oxo-LTB4 + H2O  (endoplasmic reticulum)
   Evidence: PMID 9799565, 9862787, 11368003
   MetaNetX MNXR103771

80. (6Z,8E,10E,14Z)-(5S,12R)-5,12-dihydroxyicosa-6,8,10,14-tetraenoate,[reduced NADPH---hemoprotein reductase]:oxygen oxidoreductase (20-hydroxylating) (MAR01138), EC 1.14.13.30
   20-OH-LTB4 + H+ + NADPH + O2 => 20-dihydroxy-LTB4 + H2O + NADP+  (endoplasmic reticulum)
   Genes: CYP4F11 or CYP4F22 or CYP4F2 or CYP4F8 or CYP4F3
   Evidence: PMID 9799565, 9862787, 11368003
   Rhea 22176; KEGG R03866; MetaNetX MNXR103768

81. MAR01140, EC 1.14.13.30
   20-dihydroxy-LTB4 + H+ + NADPH + O2 => 20-trihydroxy-LTB4 + H2O + NADP+  (endoplasmic reticulum)
   Genes: CYP4F11 or CYP4F22 or CYP4F2 or CYP4F8 or CYP4F3
   Evidence: PMID 9799565, 9862787, 11368003
   MetaNetX MNXR103769

82. MAR01142
   20-COOH-LTB4 + H+ + H2O <=> 20-trihydroxy-LTB4  (endoplasmic reticulum)
   Evidence: PMID 9799565, 9862787, 11368003
   MetaNetX MNXR103770

83. MAR01146, EC 1.1.1.184
   5-oxo-6-trans-LTB4 + H+ + NADPH <=> 6-trans-LTB4 + NADP+  (cytosol)
   Genes: DHRS4 or CBR1 or CBR3
   Evidence: PMID 9694844
   MetaNetX MNXR103868

84. MAR01147, EC 1.1.1.184
   5-oxo-6-trans-LTB4 + H+ + NADPH <=> 6-trans-LTB4 + NADP+  (mitochondria)
   Genes: DHRS4 or CBR1 or CBR3
   Evidence: PMID 9694844
   MetaNetX MNXR103869

85. MAR01148, EC 1.1.1.184
   5-oxo-6-trans-LTB4 + H+ + NADPH <=> 6-trans-LTB4 + NADP+  (peroxisome)
   Genes: DHRS4 or CBR1 or CBR3
   Evidence: PMID 9694844
   MetaNetX MNXR103869

86. MAR01149
   5-oxo-6-trans-LTB4 + H+ + NADPH <=> 6,7-dihydro-5-oxo-LTB4 + NADP+  (cytosol)
   Genes: CYP3A43 or CYP2D6 or CYP3A5 or CYP2C18 or CYP2E1 or CYP2J2 or CYP19A1 or CYP1B1 or CYP2C9 or CYP2C8 or CYP1A1 or CYP1A2 or CYP4B1 or CYP2U1 or CYP3A4 or CYP3A7 or CYP2S1 or CYP4F11 or CYP4Z1 or CYP4F12 or CYP4X1 or CYP4F8 or CYP2B6 or CYP2F1 or CYP2A13 or CYP2A7 or CYP2A6
   MetaNetX MNXR103870

87. MAR01153, EC 1.14.14.1
   6,7-dihydro-5-oxo-LTB4 + H+ + NADPH <=> 6,7-dihydro-LTB4 + NADP+  (cytosol)
   Genes: CYP3A43 or CYP2D6 or CYP3A5 or CYP2C18 or CYP2E1 or CYP2J2 or CYP19A1 or CYP1B1 or CYP2C9 or CYP2C8 or CYP1A1 or CYP1A2 or CYP4B1 or CYP2U1 or CYP3A4 or CYP3A7 or CYP2C19 or CYP2S1 or CYP4F11 or CYP4Z1 or CYP4F12 or CYP4X1 or CYP4F8 or CYP2B6 or CYP2F1 or CYP2A13 or CYP2A7 or CYP2A6
   Evidence: PMID 9694844
   MetaNetX MNXR103871